Organism: Homo sapiens
Category: Metabolite Pathway / Metabolic

## Description
A triglyceride (TG, triacylglycerol, TAG, or triacylglyceride) is an ester derived from glycerol and three fatty acids. Triglycerides are the main constituents of body fat in humans and other animals, as well as vegetable fat. They are also present in the blood to enable the bidirectional transference of adipose fat and blood glucose from the liver, and are a major component of human skin oils. (Wikipedia) De novo biosynthesis of triglycerides is also known as the phosphatidic acid pathway, and it is mainly associated with the liver and adipose tissue. All membrane-localized enzymes are coloured dark green in the image. First, dihydroxyacetone phosphate (or glycerone phosphate) from glycolysis is used by the cytosolic enzyme glycerol-3-phosphate dehydrogenase [NAD(+)] to synthesize sn-glycerol 3-phosphate. Second, the mitochondrial outer membrane enzyme glycerol-3-phosphate acyltransferase esterifies an acyl-group to the sn-1 position of sn-glycerol 3-phosphate to form 1-acyl-sn-glycerol 3-phosphate (lysophosphatidic acid or LPA). The next three steps are localized to the endoplasmic reticulum membrane. The enzyme 1-acyl-sn-glycerol-3-phosphate acyltransferase converts LPA into phosphatidic acid (1,2-diacyl-sn-glycerol 3-phosphate) by esterifying an acyl-group to the sn-2 position of the glycerol backbone. Next, magnesium-dependent phosphatidate phosphatase catalyzes the conversion of phosphatidic acid into diacylglycerol. Last, the enzyme diacylglycerol O-acyltransferase synthesizes triacylglycerol from diacylglycerol and a fatty acyl-CoA.

## Proteins
Glycerol-3-phosphate acyltransferase 1, mitochondrial (GPAM, Q9HCL2); Glycerol-3-phosphate dehydrogenase [NAD(+)], cytoplasmic (GPD1, P21695); 1-acyl-sn-glycerol-3-phosphate acyltransferase alpha (AGPAT1, Q99943); Diacylglycerol O-acyltransferase 1 (DGAT1, O75907); Phosphatidate phosphatase LPIN1 (LPIN1, Q14693)

## Metabolites
Coenzyme A; DG(15:0/24:0/0:0); Dihydroxyacetone phosphate; Eicosadienoyl-CoA; Glycerol 3-phosphate; Hydrogen Ion; LPA(15:0/0:0); NAD; NADH; PA(15:0/24:0); Pentadecanoyl-CoA; Phosphate; TG(15:0/24:0/20:2(11Z,14Z)); Tetracosanoyl-CoA; Water

## Reactions
1. NADH + Dihydroxyacetone phosphate + Hydrogen Ion => NAD + Glycerol 3-phosphate; catalysed by Glycerol-3-phosphate dehydrogenase [NAD(+)], cytoplasmic (GPD1)
2. Pentadecanoyl-CoA + Glycerol 3-phosphate => Coenzyme A + LPA(15:0/0:0); catalysed by Glycerol-3-phosphate acyltransferase 1, mitochondrial (GPAM)
3. Tetracosanoyl-CoA + LPA(15:0/0:0) => Coenzyme A + PA(15:0/24:0); catalysed by 1-acyl-sn-glycerol-3-phosphate acyltransferase alpha (AGPAT1)
4. Water + PA(15:0/24:0) => DG(15:0/24:0/0:0) + Phosphate; catalysed by Phosphatidate phosphatase LPIN1 (LPIN1)
5. DG(15:0/24:0/0:0) + Eicosadienoyl-CoA => Coenzyme A + TG(15:0/24:0/20:2(11Z,14Z)); catalysed by Diacylglycerol O-acyltransferase 1 (DGAT1)

## Linked pathways
Glycolysis via Dihydroxyacetone phosphate

## References
PMID 18238778, PMID 21873652, PMID 16214399, PMID 8944226, PMID 24549054, PMID 7772607, PMID 14702039, PMID 17974005

Pathway: De Novo Triacylglycerol Biosynthesis TG(15:0/24:0/20:2(11Z,14Z)) (SMP0032725, PW033625)